Lactobacillus plantarum strain Nizo1840 (Tjmoutinho/Lactobacillus): Glycine, serine and threonine metabolism
Organism: Lactiplantibacillus plantarum
20 reactions and 28 genes.
The model file names no subsystems; reactions are grouped by the subsystem or pathway that their identifiers have in BiGG, VMH, KEGG or MetaCyc, so a group may be only a fragment of its pathway.

1. ATP:L-aspartate 4-phosphotransferase (rxn00337_c), EC 2.7.2.4
   ATP + L-Aspartate <=> ADP + 4-Phospho-L-aspartate  (cytosol)
   Genes: (1590_._230_._peg_._2684 or 1590_._230_._peg_._2977) or 1590_._230_._peg_._672

2. L-Aspartate-4-semialdehyde:NADP+ oxidoreductase (phosphorylating) (rxn01643_c), EC 1.2.1.11
   NADPH + H+ + 4-Phospho-L-aspartate => NADP + Phosphate + L-Aspartate4-semialdehyde  (cytosol)
   Genes: 1590_._230_._peg_._514 or 1590_._230_._peg_._514

3. L-Homoserine:NAD+ oxidoreductase (rxn01301_c), EC 1.1.1.3
   NAD + L-Homoserine <=> NADH + H+ + L-Aspartate4-semialdehyde  (cytosol)
   Genes: (1590_._230_._peg_._241 or 1590_._230_._peg_._542) or (1590_._230_._peg_._241 or 1590_._230_._peg_._542)

4. L-Homoserine:NADP+ oxidoreductase (rxn01302_c), EC 1.1.1.3
   NADP + L-Homoserine <=> NADPH + H+ + L-Aspartate4-semialdehyde  (cytosol)
   Genes: (1590_._230_._peg_._241 or 1590_._230_._peg_._542) or (1590_._230_._peg_._241 or 1590_._230_._peg_._542)

5. ATP:(R)-glycerate 3-phosphotransferase (rxn01102_c), EC 2.7.1.31
   ATP + Glycerate <=> ADP + H+ + 3-Phosphoglycerate  (cytosol)
   Genes: 1590_._230_._peg_._1911

6. 3-Phospho-D-glycerate:NAD+ 2-oxidoreductase (rxn01101_c), EC 1.1.1.95
   NAD + 3-Phosphoglycerate <=> NADH + H+ + 3-Phosphonooxypyruvate  (cytosol)
   Genes: 1590_._230_._peg_._1155 or 1590_._230_._peg_._3268 or 1590_._230_._peg_._3317

7. 3-Phosphoserine:2-oxoglutarate aminotransferase (rxn02914_c), EC 2.6.1.52
   2-Oxoglutarate + phosphoserine <=> L-Glutamate + 3-Phosphonooxypyruvate  (cytosol)
   Genes: 1590_._230_._peg_._3267

8. D-Glycerate:NADP+ 2-oxidoreductase (rxn01013_c), EC 1.1.1.79, 1.1.1.81
   NADP + Glycerate <=> NADPH + H+ + Hydroxypyruvate  (cytosol)
   Genes: 1590_._230_._peg_._1627 or 1590_._230_._peg_._1627

9. D-Glycerate:NAD+ 2-oxidoreductase (rxn01011_c), EC 1.1.1.26, 1.1.1.29, 1.1.1.81
   NAD + Glycerate <=> NADH + H+ + Hydroxypyruvate  (cytosol)
   Genes: 1590_._230_._peg_._1627 or 1590_._230_._peg_._1627 or 1590_._230_._peg_._1627

10. ATP:L-homoserine O-phosphotransferase (rxn01300_c), EC 2.7.1.39
   ATP + L-Homoserine <=> ADP + H+ + O-Phospho-L-homoserine  (cytosol)
   Genes: 1590_._230_._peg_._242

11. O-phospho-L-homoserine phosphate-lyase (adding water;L-threonine-forming) (rxn01069_c), EC 4.2.3.1, 4.2.99.2
   H2O + O-Phospho-L-homoserine => Phosphate + L-Threonine  (cytosol)
   Genes: 1590_._230_._peg_._1185

12. rxn12191 (rxn12191_c), EC 1.1.1.-, 1.1.1.1
   NADP + Choline <=> NADPH + H+ + Betaine aldehyde  (cytosol)
   Genes: 1590_._230_._peg_._1116 or 1590_._230_._peg_._1224 or 1590_._230_._peg_._2291 or 1590_._230_._peg_._2563 or 1590_._230_._peg_._3159

13. choline dehydrogenase (rxn10770_c), EC 1.1.1.1
   NAD + Choline <=> NADH + H+ + Betaine aldehyde  (cytosol)
   Genes: 1590_._230_._peg_._1116 or 1590_._230_._peg_._1224 or 1590_._230_._peg_._2291 or 1590_._230_._peg_._2563 or 1590_._230_._peg_._3159

14. L-cystathionine cysteine-lyase (deaminating; 2-oxobutanoate-forming) (rxn00742_c), EC 4.4.1.1
   H2O + Cystathionine => NH3 + L-Cysteine + 2-Oxobutyrate  (cytosol)
   Genes: 1590_._230_._peg_._3232

15. L-serine hydro-lyase (adding hydrogen sulfide, L-cysteine-forming) (rxn05909_c), EC 4.2.1.22
   L-Serine + H+ + H2S <=> H2O + L-Cysteine  (cytosol)
   Genes: 1590_._230_._peg_._3231

16. D-serine ammonia-lyase (rxn00166_c), EC 4.3.1.18
   D-Serine => NH3 + Pyruvate  (cytosol)
   Genes: 1590_._230_._peg_._1167

17. L-serine ammonia-lyase (rxn00165_c), EC 4.2.1.13, 4.3.1.17, 4.3.1.19
   L-Serine => NH3 + Pyruvate  (cytosol)
   Genes: 1590_._230_._peg_._2569 and 1590_._230_._peg_._2570

18. 5,10-Methylenetetrahydrofolate:glycine hydroxymethyltransferase (rxn00692_c), EC 2.1.2.1
   H2O + Glycine + 5-10-Methylenetetrahydrofolate <=> L-Serine + Tetrahydrofolate  (cytosol)
   Genes: 1590_._230_._peg_._1313

19. L-serine hydro-lyase [adding 1-C-(indol-3-yl)glycerol 3-phosphate; L-tryptophan and glyceraldehyde-3-phosphate-forming] (rxn01964_c), EC 4.2.1.20
   L-Serine + Indoleglycerol phosphate => H2O + L-Tryptophan + Glyceraldehyde3-phosphate  (cytosol)
   Genes: 1590_._230_._peg_._1109 and 1590_._230_._peg_._1110

20. S-aminomethyldihydrolipoylprotein:(6S)-tetrahydrofolate aminomethyltransferase (ammonia-forming) (rxn06600_c), EC 2.1.2.10
   Tetrahydrofolate + S-Aminomethyldihydrolipoylprotein => NH3 + 5-10-Methylenetetrahydrofolate + Dihydrolipolprotein  (cytosol)
   Genes: 1590_._230_._peg_._1713